One subsystem of AGORA2 Bacteroides sp 2 1 22, a genome-scale metabolic model of Bacteroides sp 2 1 22, version 2.01: 13 reactions and 12 genes.

1. 3-demethylubiquinone-9 3-o-methyltransferase, EC 2.1.1.64
   S-Adenosyl-L-methionine + 2-Octaprenyl-3-methyl-5-hydroxy-6-methoxy-1,4-benzoquinone <=> S-Adenosyl-L-homocysteine + Ubiquinone-8  (cytosol)
   Genes: 469588.3.433_11.peg or 469588.3.433_11.peg

2. S-adenosylmethione:2-demthylmenaquinone methyltransferase (menaquinone 8)
   2-Demethylmenaquinone 8 + S-Adenosyl-L-methionine <=> S-Adenosyl-L-homocysteine + H+ + Menaquinone 8  (cytosol)
   Genes: 469588.3.3512.peg

3. 2-heptaprenyl-1,4-naphthoquinone methyltransferase (EC 2.1.1.163), EC 2.1.1.-
   S-Adenosyl-L-methionine + Demethylphylloquinone <=> S-Adenosyl-L-homocysteine + H+ + phylloquinone  (cytosol)
   Genes: 469588.3.peg.2127 or 469588.3.peg.3512 or 469588.3.peg.3512

4. isochorismate synthase, EC 5.4.99.6
   chorismate <=> Isochorismate  (cytosol)
   Genes: 469588.3.2443.peg

5. 2-succinyl-5-enolpyruvyl-6-hydroxy-3-cyclohexene-1-carboxylic-acid synthase, EC 2.2.1.9
   2-Oxoglutarate + H+ + Isochorismate => 2-Succinyl-5-enolpyruvyl-6-hydroxy-3-cyclohexene-1-carboxylate + CO2  (cytosol)
   Genes: 469588.3.2444.peg

6. 2-succinyl-6-hydroxy-2,4-cyclohexadiene-1-carboxylate synthase, EC 4.2.99.20
   2-Succinyl-5-enolpyruvyl-6-hydroxy-3-cyclohexene-1-carboxylate => 2-Succinyl-6-hydroxy-2,4-cyclohexadiene-1-carboxylate + Pyruvate  (cytosol)
   Genes: 469588.3.2442.peg

7. O-succinylbenzoate-CoA synthase, EC 4.2.1.-
   2-Succinyl-6-hydroxy-2,4-cyclohexadiene-1-carboxylate => H2O + o-Succinylbenzoate  (cytosol)
   Genes: 469588.3.2446.peg

8. o-succinylbenzoate-CoA ligase, EC 6.2.1.26
   ATP + CoA + o-Succinylbenzoate => AMP + Diphosphate + O-Succinylbenzoyl-CoA  (cytosol)
   Genes: 469588.3.2447.peg

9. naphthoate synthase, EC 4.1.3.36
   O-Succinylbenzoyl-CoA => CoA + 1,4-Dihydroxy-2-naphthoate  (cytosol)
   Genes: 469588.3.2445.peg

10. 1,4-dihydroxy-2-naphthoate octaprenyltransferase (EC 2.5.1.74)
   1,4-Dihydroxy-2-naphthoate + Phytyl diphosphate <=> CO2 + Demethylphylloquinone + H+ + Diphosphate  (cytosol)
   Genes: 469588.3.peg.1735

11. 1,4-dihydroxy-2-naphthoate octaprenyltransferase
   1,4-Dihydroxy-2-naphthoate + all-trans-Octaprenyl diphosphate => 2-Demethylmenaquinone 8 + CO2 + H+ + Diphosphate  (cytosol)
   Genes: 469588.3.1735.peg

12. 1,4-dihydroxy-2-naphthoate octaprenyltransferase, EC 2.5.1.74
   1,4-Dihydroxy-2-naphthoate + H+ + all-trans-Octaprenyl diphosphate => 2-Demethylmenaquinol 8 + CO2 + Diphosphate  (cytosol)
   Genes: 469588.3.peg.1735

13. 2-octaprenyl-6-hydroxyphenol methylase, EC 2.1.1.222, 2.1.1.64
   2-Octaprenyl-6-hydroxyphenol + S-Adenosyl-L-methionine => 2-Octaprenyl-6-methoxyphenol + S-Adenosyl-L-homocysteine + H+  (cytosol)
   Genes: 469588.3.433_11.peg or 469588.3.433_11.peg

Genes: 469588.3.3512.peg, 469588.3.peg.1735, 469588.3.1735.peg, 469588.3.433_11.peg, 469588.3.2443.peg, 469588.3.2445.peg, 469588.3.peg.2127, 469588.3.peg.3512, 469588.3.2444.peg, 469588.3.2442.peg, 469588.3.2447.peg, 469588.3.2446.peg

Subsystem: Ubiquinone and other terpenoid-quinone biosynthesis